One subsystem of Generated by homology with MetaCyc database (JunGeng/Microbiota-D3), a genome-scale metabolic model of Eshraghiella crossota DSM 2876: 7 reactions and 7 genes.

- 2-phospho-D-glycerate <=> 3-phospho-D-glycerate in the system. 2,3-bisphosphoglycerate-independent phosphoglycerate mutase;2,3-bisphosphoglycerate-dependent phosphoglycerate mutase;cofactor-independent phosphoglycerate mutase (EC 5.4.2.12), encoded by gpmI or NQ527_RS10360.
- 2-phospho-D-glycerate <=> phosphoenolpyruvate + H2O in the system. enolase;phosphoglycerate enolase;phosphopyruvate hydratase (EC 4.2.1.11), encoded by eno.
- ADP + phosphoenolpyruvate + H+ => ATP + pyruvate in the system. pyruvate kinase (EC 2.7.1.40), encoded by pyk or pyk.
- D-erythrose 4-phosphate + D-xylulose 5-phosphate <=> beta-D-fructofuranose 6-phosphate + D-glyceraldehyde 3-phosphate in the system. transketolase;D-fructose 6-phosphate:D-glyceraldehyde-3-phosphate glycolaldehydetransferase (EC 2.2.1.1), encoded by tkt.
- Sedoheptulose7-phosphate + D-glyceraldehyde 3-phosphate <=> ribose-5-phosphate + D-xylulose 5-phosphate in the system. transketolase;sedoheptulose-7-phosphate:D-glyceraldehyde-3-phosphate glycoaldehyde transferase (EC 2.2.1.1), encoded by tkt.
- ribose-5-phosphate <=> D-ribulose 5-phosphate in the system. ribose-5-phosphate isomerase;ribose-5-phosphate isomerase A;ribose 5-phosphate isomerase (EC 5.3.1.6), encoded by rpiB.
- D-ribulose 5-phosphate <=> D-xylulose 5-phosphate in the system. ribulose-phosphate 3-epimerase;ribulose phosphate 3-epimerase;pentose-5-phosphate 3-epimerase (EC 5.1.3.1), encoded by rpe.

Genes: gpmI, NQ527_RS10360, tkt, eno, rpe, rpiB, pyk

Subsystem: Rubisco shunt